Metabolic pathways - Brucella melitensis bv. 3 Ether (part 2 of 7)
KEGG pathway bmee01100
Organism: Brucella melitensis bv. 3 Ether (Prokaryotes > Bacteria > Alphaproteobacteria > Brucella)
Projected from a reference pathway through KEGG orthologs, so not all of it need apply to this organism.

Leucine degradation, leucine => acetoacetate + acetyl-CoA (module M00036, complete in this genome)
(2) 4-Methyl-2-oxopentanoate + Enzyme N6-(lipoyl)lysine => [Dihydrolipoyllysine-residue (2-methylpropanoyl)transferase] S-(3-methylbutanoyl)dihydrolipoyllysine. 4-Methyl-2-oxopentanoate + Thiamin diphosphate <=> 3-Methyl-1-hydroxybutyl-ThPP + CO2 (R07601, EC 1.2.4.4). Catalysed by 2-oxoisovalerate dehydrogenase E1 component subunit alpha: bkdA1 (DK62_2908); 2-oxoisovalerate dehydrogenase E1 component subunit beta: bkdA2 (DK62_2907); 2-oxoisovalerate dehydrogenase E1 component: DK62_2215, DK62_2372. Then: 3-Methyl-1-hydroxybutyl-ThPP + Enzyme N6-(lipoyl)lysine <=> [Dihydrolipoyllysine-residue (2-methylpropanoyl)transferase] S-(3-methylbutanoyl)dihydrolipoyllysine + Thiamin diphosphate (R07602, EC 1.2.4.4). Catalysed by 2-oxoisovalerate dehydrogenase E1 component subunit alpha: bkdA1; 2-oxoisovalerate dehydrogenase E1 component subunit beta: bkdA2; 2-oxoisovalerate dehydrogenase E1 component: DK62_2215, DK62_2372.
(3) [Dihydrolipoyllysine-residue (2-methylpropanoyl)transferase] S-(3-methylbutanoyl)dihydrolipoyllysine <=> 3-Methylbutanoyl-CoA + Enzyme N6-(dihydrolipoyl)lysine. 3-Methylbutanoyl-CoA + Enzyme N6-(dihydrolipoyl)lysine <=> CoA + [Dihydrolipoyllysine-residue (2-methylpropanoyl)transferase] S-(3-methylbutanoyl)dihydrolipoyllysine (R04097, EC 2.3.1.168). Catalysed by 2-oxoisovalerate dehydrogenase E2 component (dihydrolipoyl transacylase): bkdB (DK62_2906).
(4) Enzyme N6-(dihydrolipoyl)lysine <=> Enzyme N6-(lipoyl)lysine. Reaction R07618 (lpdA), as in step 6 of module M00009.
(5) From the product of step 3: 3-Methylbutanoyl-CoA <=> 3-Methylcrotonyl-CoA. 3-Methylbutanoyl-CoA + FAD <=> 3-Methylcrotonyl-CoA + FADH2 (R04095, EC 1.3.8.4, 1.3.8.7). Catalysed by acyl-CoA dehydrogenase: DK62_2649; isovaleryl-CoA dehydrogenase: DK62_1384.
(6) 3-Methylcrotonyl-CoA <=> 3-Methylglutaconyl-CoA. ATP + 3-Methylcrotonyl-CoA + HCO3- <=> ADP + Orthophosphate + 3-Methylglutaconyl-CoA (R04138, EC 6.4.1.4). Catalysed by 3-methylcrotonyl-CoA carboxylase alpha subunit: DK62_1387; 3-methylcrotonyl-CoA carboxylase beta subunit: DK62_1385.
(7) 3-Methylglutaconyl-CoA <=> (S)-3-Hydroxy-3-methylglutaryl-CoA. (S)-3-Hydroxy-3-methylglutaryl-CoA <=> 3-Methylglutaconyl-CoA + H2O (R02085, EC 4.2.1.18). Catalysed by methylglutaconyl-CoA hydratase: DK62_1389.
(8) (S)-3-Hydroxy-3-methylglutaryl-CoA <=> Acetoacetate. (S)-3-Hydroxy-3-methylglutaryl-CoA <=> Acetyl-CoA + Acetoacetate (R01360, EC 4.1.3.4). Catalysed by hydroxymethylglutaryl-CoA lyase: DK62_1388.

Deoxyribonucleotide biosynthesis, ADP/GDP/CDP/UDP => dATP/dGTP/dCTP/dUTP (module M00053, complete in this genome)
(1) ADP <=> dADP. dADP + Thioredoxin disulfide + H2O <=> Thioredoxin + ADP (R02017, EC 1.17.4.1). Catalysed by ribonucleoside-diphosphate reductase alpha chain: DK62_3088, DK62_381; ribonucleoside-diphosphate reductase beta chain: DK62_3087.
(2) dADP <=> dATP. ATP + dADP <=> ADP + dATP (R01137, EC 2.7.4.6). Catalysed by nucleoside-diphosphate kinase: DK62_712.
(3) New starting compound: GDP <=> dGDP. dGDP + Thioredoxin disulfide + H2O <=> GDP + Thioredoxin (R02019, EC 1.17.4.1). Catalysed by ribonucleoside-diphosphate reductase alpha chain: DK62_3088, DK62_381; ribonucleoside-diphosphate reductase beta chain: DK62_3087.
(4) dGDP <=> dGTP. ATP + dGDP <=> ADP + dGTP (R01857, EC 2.7.4.6). Catalysed by nucleoside-diphosphate kinase: DK62_712.
(5) New starting compound: CDP <=> dCDP. dCDP + Thioredoxin disulfide + H2O <=> Thioredoxin + CDP (R02024, EC 1.17.4.1). Catalysed by ribonucleoside-diphosphate reductase alpha chain: DK62_3088, DK62_381; ribonucleoside-diphosphate reductase beta chain: DK62_3087.
(6) dCDP <=> dCTP. ATP + dCDP <=> ADP + dCTP (R02326, EC 2.7.4.6). Catalysed by nucleoside-diphosphate kinase: DK62_712.
(7) New starting compound: UDP <=> dUDP. dUDP + Thioredoxin disulfide + H2O <=> Thioredoxin + UDP (R02018, EC 1.17.4.1). Catalysed by ribonucleoside-diphosphate reductase alpha chain: DK62_3088, DK62_381; ribonucleoside-diphosphate reductase beta chain: DK62_3087.
(8) dUDP <=> dUTP. ATP + dUDP <=> ADP + dUTP (R02331, EC 2.7.4.6). Catalysed by nucleoside-diphosphate kinase: DK62_712.

Gluconeogenesis, oxaloacetate => fructose-6P (module M00003, complete in this genome)
(1) Oxaloacetate <=> Phosphoenolpyruvate. ATP + Oxaloacetate <=> ADP + Phosphoenolpyruvate + CO2 (R00341, EC 4.1.1.49). Catalysed by phosphoenolpyruvate carboxykinase (ATP): pckA (DK62_1491).
(2) Phosphoenolpyruvate <=> 2-Phospho-D-glycerate. 2-Phospho-D-glycerate <=> Phosphoenolpyruvate + H2O (R00658, EC 4.2.1.11). Catalysed by enolase 1/2/3: eno (DK62_291).
(3) 2-Phospho-D-glycerate <=> 3-Phospho-D-glycerate (R01518, EC 5.4.2.11). Catalysed by 2,3-bisphosphoglycerate-dependent phosphoglycerate mutase: gpm1 (DK62_2405).
(4) 3-Phospho-D-glycerate <=> 3-Phospho-D-glyceroyl phosphate. ATP + 3-Phospho-D-glycerate <=> ADP + 3-Phospho-D-glyceroyl phosphate (R01512, EC 2.7.2.3). Catalysed by phosphoglycerate kinase: DK62_1822.
(5) 3-Phospho-D-glyceroyl phosphate <=> D-Glyceraldehyde 3-phosphate. D-Glyceraldehyde 3-phosphate + Orthophosphate + NAD+ <=> 3-Phospho-D-glyceroyl phosphate + NADH + H+ (R01061, EC 1.2.1.12). Catalysed by glyceraldehyde 3-phosphate dehydrogenase (phosphorylating): gap (DK62_1823).
(6) D-Glyceraldehyde 3-phosphate <=> Glycerone phosphate (R01015, EC 5.3.1.1). Catalysed by triosephosphate isomerase (TIM): tpiA (DK62_286).
(7) Glycerone phosphate + D-Glyceraldehyde 3-phosphate <=> D-Fructose 1,6-bisphosphate. D-Fructose 1,6-bisphosphate <=> Glycerone phosphate + D-Glyceraldehyde 3-phosphate (R01068, EC 4.1.2.13). Catalysed by fructose-bisphosphate aldolase, class II: fba (DK62_2582).
(8) D-Fructose 1,6-bisphosphate <=> D-Fructose 6-phosphate. D-Fructose 1,6-bisphosphate + H2O <=> D-Fructose 6-phosphate + Orthophosphate (R00762, EC 3.1.3.11). Catalysed by fructose-1,6-bisphosphatase I: DK62_2581; fructose-1,6-bisphosphatase II / sedoheptulose-1,7-bisphosphatase: glpX (DK62_155).

PreQ1 biosynthesis, GTP => 7-Aminomethyl-7-deazaguanine (module M00988, complete in this genome)
(1) GTP <=> Formamidopyrimidine nucleoside triphosphate. Reaction R00428 (folE), as in step 1 of module M00126.
(2) Formamidopyrimidine nucleoside triphosphate <=> 2,5-Diaminopyrimidine nucleoside triphosphate. Reaction R05046 (folE), as in step 2 of module M00126.
(3) 2,5-Diaminopyrimidine nucleoside triphosphate <=> 2,5-Diamino-6-(5'-triphosphoryl-3',4'-trihydroxy-2'-oxopentyl)-amino-4-oxopyrimidine. Reaction R05048 (folE), as in step 3 of module M00126.
(4) 2,5-Diamino-6-(5'-triphosphoryl-3',4'-trihydroxy-2'-oxopentyl)-amino-4-oxopyrimidine <=> 7,8-Dihydroneopterin 3'-triphosphate. Reaction R04639 (folE), as in step 4 of module M00126.
(5) 7,8-Dihydroneopterin 3'-triphosphate <=> 6-Carboxy-5,6,7,8-tetrahydropterin. 7,8-Dihydroneopterin 3'-triphosphate + H2O <=> 6-Carboxy-5,6,7,8-tetrahydropterin + Acetaldehyde + Triphosphate (R09959, EC 4.1.2.50). Catalysed by 6-pyruvoyltetrahydropterin/6-carboxytetrahydropterin synthase: queD (DK62_1608).
(6) 6-Carboxy-5,6,7,8-tetrahydropterin <=> 7-Carboxy-7-carbaguanine. 6-Carboxy-5,6,7,8-tetrahydropterin <=> 7-Carboxy-7-carbaguanine + Ammonia (R10002, EC 4.3.99.3). Catalysed by 7-carboxy-7-deazaguanine synthase: queE (DK62_1607).
(7) 7-Carboxy-7-carbaguanine <=> 7-Cyano-7-carbaguanine. 2 ATP + Ammonia + 7-Carboxy-7-carbaguanine <=> 2 AMP + 2 Diphosphate + 7-Cyano-7-carbaguanine (R09978, EC 6.3.4.20). Catalysed by 7-cyano-7-deazaguanine synthase: queC (DK62_1609).
(8) 7-Cyano-7-carbaguanine <=> 7-Aminomethyl-7-carbaguanine. 7-Aminomethyl-7-carbaguanine + 2 NADP+ <=> 7-Cyano-7-carbaguanine + 2 NADPH + 2 H+ (R07605, EC 1.7.1.13). Catalysed by 7-cyano-7-deazaguanine reductase: queF (DK62_240).

Shikimate pathway, phosphoenolpyruvate + erythrose-4P => chorismate (module M00022, complete in this genome)
(1) Phosphoenolpyruvate + D-Erythrose 4-phosphate <=> 2-Dehydro-3-deoxy-D-arabino-heptonate 7-phosphate. Phosphoenolpyruvate + D-Erythrose 4-phosphate + H2O <=> 2-Dehydro-3-deoxy-D-arabino-heptonate 7-phosphate + Orthophosphate (R01826, EC 2.5.1.54). Catalysed by 3-deoxy-7-phosphoheptulonate synthase: DK62_411.
(2) 2-Dehydro-3-deoxy-D-arabino-heptonate 7-phosphate <=> 3-Dehydroquinate. 2-Dehydro-3-deoxy-D-arabino-heptonate 7-phosphate <=> 3-Dehydroquinate + Orthophosphate (R03083, EC 4.2.3.4). Catalysed by 3-dehydroquinate synthase: aroB (DK62_1558).
(3) 3-Dehydroquinate <=> 3-Dehydroshikimate. 3-Dehydroquinate <=> 3-Dehydroshikimate + H2O (R03084, EC 4.2.1.10). Catalysed by 3-dehydroquinate dehydratase II: aroQ (DK62_506).
(4) 3-Dehydroshikimate <=> Shikimate. Shikimate + NADP+ <=> 3-Dehydroshikimate + NADPH + H+ (R02413, EC 1.1.1.25). Catalysed by shikimate dehydrogenase: aroE (DK62_1512).
(5) Shikimate <=> Shikimate 3-phosphate. ATP + Shikimate <=> ADP + Shikimate 3-phosphate (R02412, EC 2.7.1.71). Catalysed by shikimate kinase: DK62_1557.
(6) Shikimate 3-phosphate <=> 5-O-(1-Carboxyvinyl)-3-phosphoshikimate. Phosphoenolpyruvate + Shikimate 3-phosphate <=> Orthophosphate + 5-O-(1-Carboxyvinyl)-3-phosphoshikimate (R03460, EC 2.5.1.19). Catalysed by 3-phosphoshikimate 1-carboxyvinyltransferase: aroA (DK62_1377).
(7) 5-O-(1-Carboxyvinyl)-3-phosphoshikimate <=> Chorismate. 5-O-(1-Carboxyvinyl)-3-phosphoshikimate <=> Chorismate + Orthophosphate (R01714, EC 4.2.3.5). Catalysed by chorismate synthase: aroC (DK62_970).

UDP-MurNAc biosynthesis, Fru-6P => UDP-MurNAc (module M00995, complete in this genome)
(1) D-Fructose 6-phosphate <=> D-Glucosamine 6-phosphate. L-Glutamine + D-Fructose 6-phosphate <=> L-Glutamate + D-Glucosamine 6-phosphate (R00768, EC 2.6.1.16). Catalysed by glutamine---fructose-6-phosphate transaminase (isomerizing): DK62_2542, glmS (DK62_2851).
(2) D-Glucosamine 6-phosphate <=> alpha-D-Glucosamine 1-phosphate. alpha-D-Glucosamine 1-phosphate <=> D-Glucosamine 6-phosphate (R02060, EC 5.4.2.10). Catalysed by phosphoglucosamine mutase: glmM (DK62_1857).
(3) alpha-D-Glucosamine 1-phosphate <=> N-Acetyl-alpha-D-glucosamine 1-phosphate. Acetyl-CoA + alpha-D-Glucosamine 1-phosphate <=> CoA + N-Acetyl-alpha-D-glucosamine 1-phosphate (R05332, EC 2.3.1.157). Catalysed by bifunctional UDP-N-acetylglucosamine pyrophosphorylase / glucosamine-1-phosphate N-acetyltransferase: glmU (DK62_2850).
(4) N-Acetyl-alpha-D-glucosamine 1-phosphate <=> UDP-N-acetyl-alpha-D-glucosamine. UTP + N-Acetyl-alpha-D-glucosamine 1-phosphate <=> Diphosphate + UDP-N-acetyl-alpha-D-glucosamine (R00416, EC 2.7.7.23). Catalysed by bifunctional UDP-N-acetylglucosamine pyrophosphorylase / glucosamine-1-phosphate N-acetyltransferase: glmU.
(5) UDP-N-acetyl-alpha-D-glucosamine <=> UDP-N-acetyl-3-(1-carboxyvinyl)-D-glucosamine. Phosphoenolpyruvate + UDP-N-acetyl-alpha-D-glucosamine <=> UDP-N-acetyl-3-(1-carboxyvinyl)-D-glucosamine + Orthophosphate (R00660, EC 2.5.1.7). Catalysed by UDP-N-acetylglucosamine 1-carboxyvinyltransferase: murA (DK62_1127).
(6) UDP-N-acetyl-3-(1-carboxyvinyl)-D-glucosamine <=> UDP-N-acetylmuramate. UDP-N-acetylmuramate + NAD+ <=> UDP-N-acetyl-3-(1-carboxyvinyl)-D-glucosamine + NADH + H+ (R03191, EC 1.3.1.98). Catalysed by UDP-N-acetylmuramate dehydrogenase: murB (DK62_11). Alternatively: UDP-N-acetylmuramate + NADP+ <=> UDP-N-acetyl-3-(1-carboxyvinyl)-D-glucosamine + NADPH + H+ (R03192, EC 1.3.1.98). Catalysed by UDP-N-acetylmuramate dehydrogenase: murB.

Tryptophan biosynthesis, chorismate => tryptophan (module M00023, complete in this genome)
(1) Chorismate <=> Anthranilate. Chorismate + Ammonia <=> Anthranilate + Pyruvate + H2O (R00985, EC 4.1.3.27). Catalysed by anthranilate synthase: DK62_1970. Alternatively: Chorismate + L-Glutamine <=> Anthranilate + Pyruvate + L-Glutamate (R00986, EC 4.1.3.27). Catalysed by anthranilate synthase: DK62_1970.
(2) Anthranilate <=> N-(5-Phospho-D-ribosyl)anthranilate. N-(5-Phospho-D-ribosyl)anthranilate + Diphosphate <=> Anthranilate + 5-Phospho-alpha-D-ribose 1-diphosphate (R01073, EC 2.4.2.18). Catalysed by anthranilate phosphoribosyltransferase: trpD (DK62_284).
(3) N-(5-Phospho-D-ribosyl)anthranilate <=> 1-(2-Carboxyphenylamino)-1-deoxy-D-ribulose 5-phosphate (R03509, EC 5.3.1.24). Catalysed by phosphoribosylanthranilate isomerase: DK62_1473.
(4) 1-(2-Carboxyphenylamino)-1-deoxy-D-ribulose 5-phosphate <=> Indoleglycerol phosphate. 1-(2-Carboxyphenylamino)-1-deoxy-D-ribulose 5-phosphate <=> Indoleglycerol phosphate + CO2 + H2O (R03508, EC 4.1.1.48). Catalysed by indole-3-glycerol phosphate synthase: DK62_283.
(5) Indoleglycerol phosphate <=> L-Tryptophan. L-Serine + Indoleglycerol phosphate <=> L-Tryptophan + D-Glyceraldehyde 3-phosphate + H2O (R02722, EC 4.2.1.20). Catalysed by tryptophan synthase alpha chain: trpA (DK62_1476); tryptophan synthase beta chain: trpB (DK62_1474).

Pyrimidine degradation, uracil => beta-alanine, thymine => 3-aminoisobutanoate (module M00046, complete in this genome)
(1) Uracil <=> 5,6-Dihydrouracil. 5,6-Dihydrouracil + NAD+ <=> Uracil + NADH + H+ (R00977, EC 1.3.1.1). Catalysed by dihydropyrimidine dehydrogenase (NAD+) subunit PreT: DK62_1098; dihydropyrimidine dehydrogenase (NAD+) subunit PreA: DK62_1099.
(2) 5,6-Dihydrouracil <=> 3-Ureidopropionate. 5,6-Dihydrouracil + H2O <=> 3-Ureidopropionate (R02269, EC 3.5.2.2). Catalysed by dihydropyrimidinase: hydA (DK62_1104).
(3) 3-Ureidopropionate <=> beta-Alanine. 3-Ureidopropionate + H2O <=> beta-Alanine + CO2 + Ammonia (R00905, EC 3.5.1.6). Catalysed by beta-ureidopropionase / N-carbamoyl-L-amino-acid hydrolase: DK62_1103.
(4) New starting compound: Thymine <=> (R)-5,6-Dihydrothymine. (R)-5,6-Dihydrothymine + NAD+ <=> Thymine + NADH + H+ (R11026, EC 1.3.1.1). Catalysed by dihydropyrimidine dehydrogenase (NAD+) subunit PreT: DK62_1098; dihydropyrimidine dehydrogenase (NAD+) subunit PreA: DK62_1099.
(5) (R)-5,6-Dihydrothymine <=> (R)-3-Ureidoisobutyrate. (R)-5,6-Dihydrothymine + H2O <=> (R)-3-Ureidoisobutyrate (R03055, EC 3.5.2.2). Catalysed by dihydropyrimidinase: hydA.
(6) (R)-3-Ureidoisobutyrate <=> (R)-3-Amino-2-methylpropanoate. (R)-3-Ureidoisobutyrate + H2O <=> (R)-3-Amino-2-methylpropanoate + CO2 + Ammonia (R04666, EC 3.5.1.6). Catalysed by beta-ureidopropionase / N-carbamoyl-L-amino-acid hydrolase: DK62_1103.

Glyoxylate cycle (module M00012, complete in this genome)
(1) Acetyl-CoA + Oxaloacetate <=> Citrate. Reaction R00351 (gltA), as in step 1 of module M00009.
(2) Citrate <=> cis-Aconitate. Reaction R01325 (acnA), as in step 2 of module M00009.
(3) cis-Aconitate <=> Isocitrate. Reaction R01900 (acnA), as in step 2 of module M00009.
(4) Isocitrate <=> Glyoxylate. Isocitrate <=> Succinate + Glyoxylate (R00479, EC 4.1.3.1). Catalysed by isocitrate/methylisocitrate lyase: aceA (DK62_1931).
(5) Acetyl-CoA + Glyoxylate <=> (S)-Malate. (S)-Malate + CoA <=> Acetyl-CoA + H2O + Glyoxylate (R00472, EC 2.3.3.9). Catalysed by malate synthase: glcB (DK62_1897).
(6) (S)-Malate <=> Oxaloacetate. Reaction R00342 (mdh), as in step 10 of module M00009.

Threonine biosynthesis, aspartate => homoserine => threonine (module M00018, complete in this genome)
(1) L-Aspartate <=> 4-Phospho-L-aspartate. Reaction R00480 (DK62_1697), as in step 1 of module M00016.
(2) 4-Phospho-L-aspartate <=> L-Aspartate 4-semialdehyde. Reaction R02291 (asd), as in step 2 of module M00016.
(3) L-Aspartate 4-semialdehyde <=> L-Homoserine. L-Homoserine + NAD+ <=> L-Aspartate 4-semialdehyde + NADH + H+ (R01773, EC 1.1.1.3). Catalysed by homoserine dehydrogenase: DK62_154. Alternatively: L-Homoserine + NADP+ <=> L-Aspartate 4-semialdehyde + NADPH + H+ (R01775, EC 1.1.1.3). Catalysed by homoserine dehydrogenase: DK62_154.
(4) L-Homoserine <=> O-Phospho-L-homoserine. ATP + L-Homoserine <=> ADP + O-Phospho-L-homoserine (R01771, EC 2.7.1.39). Catalysed by homoserine kinase type II: thrB (DK62_925).
(5) O-Phospho-L-homoserine <=> L-Threonine. O-Phospho-L-homoserine + H2O <=> L-Threonine + Orthophosphate (R01466, EC 4.2.3.1). Catalysed by threonine synthase: thrC (DK62_917).

Pyrimidine deoxyribonucleotide biosynthesis, UDP => dTTP (module M00938, complete in this genome)
(1) UDP <=> dUDP. Reaction R02018 (DK62_3088, DK62_381, DK62_3087), as in step 7 of module M00053.
(2) dUDP <=> dUTP. Reaction R02331 (DK62_712), as in step 8 of module M00053.
(3) dUTP <=> dUMP. dUTP + H2O <=> dUMP + Diphosphate (R02100, EC 3.6.1.23). Catalysed by dUTP diphosphatase: dut (DK62_1871).
(4) dUMP <=> dTMP. dUMP + 5,10-Methylenetetrahydrofolate <=> Dihydrofolate + dTMP (R02101, EC 2.1.1.45). Catalysed by thymidylate synthase: thyA (DK62_39).
(5) dTMP <=> dTDP. ATP + dTMP <=> ADP + dTDP (R02094, EC 2.7.4.9). Catalysed by dTMP kinase: tmk (DK62_429).
(6) dTDP <=> dTTP. ATP + dTDP <=> ADP + dTTP (R02093, EC 2.7.4.6). Catalysed by nucleoside-diphosphate kinase: DK62_712.

Adenine ribonucleotide degradation, AMP => Urate (module M00958, complete in this genome)
(1) AMP <=> IMP. Reaction R00181. No gene is listed for this step.
(2) IMP <=> Inosine. IMP + H2O <=> Inosine + Orthophosphate (R01126, EC 3.1.3.5). Catalysed by 5'/3'-nucleotidase: surE (DK62_527).
(3) From the substrate of step 1: AMP <=> Adenosine. AMP + H2O <=> Adenosine + Orthophosphate (R00183, EC 3.1.3.5). Catalysed by 5'/3'-nucleotidase: surE.
(4) Adenosine <=> Inosine. Adenosine + H2O <=> Inosine + Ammonia (R01560, EC 3.5.4.4). Catalysed by purine-nucleoside/S-methyl-5'-thioadenosine phosphorylase / adenosine deaminase: DK62_2009.
(5) Inosine <=> Hypoxanthine. Inosine + Orthophosphate <=> Hypoxanthine + alpha-D-Ribose 1-phosphate (R01863, EC 2.4.2.1). Catalysed by purine-nucleoside/S-methyl-5'-thioadenosine phosphorylase / adenosine deaminase: DK62_2009.
(6) Hypoxanthine <=> Xanthine. Hypoxanthine + NAD+ + H2O <=> Xanthine + NADH + H+ (R01768, EC 1.17.1.4). Catalysed by xanthine dehydrogenase small subunit: xdhA (DK62_1038); xanthine dehydrogenase large subunit: xdhB (DK62_1037).
(7) Xanthine <=> Urate. Xanthine + NAD+ + H2O <=> Urate + NADH + H+ (R02103, EC 1.17.1.4). Catalysed by xanthine dehydrogenase small subunit: xdhA; xanthine dehydrogenase large subunit: xdhB.

Ornithine biosynthesis, glutamate => ornithine (module M00028, complete in this genome)
(1) L-Glutamate <=> N-Acetyl-L-glutamate. Acetyl-CoA + L-Glutamate <=> CoA + N-Acetyl-L-glutamate (R00259, EC 2.3.1.1). Catalysed by glutamate N-acetyltransferase / amino-acid N-acetyltransferase: argJ (DK62_1634).
(2) N-Acetyl-L-glutamate <=> N-Acetyl-L-glutamate 5-phosphate. ATP + N-Acetyl-L-glutamate <=> ADP + N-Acetyl-L-glutamate 5-phosphate (R02649, EC 2.7.2.8). Catalysed by acetylglutamate kinase: argB (DK62_2430).
(3) N-Acetyl-L-glutamate 5-phosphate <=> N-Acetyl-L-glutamate 5-semialdehyde. N-Acetyl-L-glutamate 5-semialdehyde + Orthophosphate + NADP+ <=> N-Acetyl-L-glutamate 5-phosphate + NADPH + H+ (R03443, EC 1.2.1.38). Catalysed by N-acetyl-gamma-glutamyl-phosphate reductase: argC (DK62_621).
(4) N-Acetyl-L-glutamate 5-semialdehyde <=> N-Acetylornithine. N-Acetylornithine + 2-Oxoglutarate <=> N-Acetyl-L-glutamate 5-semialdehyde + L-Glutamate (R02283, EC 2.6.1.11). Catalysed by acetylornithine/N-succinyldiaminopimelate aminotransferase: argD.
(5) N-Acetylornithine <=> L-Ornithine. N-Acetylornithine + L-Glutamate <=> L-Ornithine + N-Acetyl-L-glutamate (R02282, EC 2.3.1.35). Catalysed by glutamate N-acetyltransferase / amino-acid N-acetyltransferase: argJ.

Guanine ribonucleotide biosynthesis, IMP => GDP,GTP (module M00050, complete in this genome)
(1) IMP <=> Xanthosine 5'-phosphate. IMP + NAD+ + H2O <=> Xanthosine 5'-phosphate + NADH + H+ (R01130, EC 1.1.1.205). Catalysed by IMP dehydrogenase: guaB (DK62_3056).
(2) Xanthosine 5'-phosphate <=> GMP. ATP + Xanthosine 5'-phosphate + Ammonia <=> AMP + Diphosphate + GMP (R01230, EC 6.3.5.2). Catalysed by GMP synthase (glutamine-hydrolysing): guaA (DK62_3046). Alternatively: ATP + Xanthosine 5'-phosphate + L-Glutamine + H2O <=> AMP + Diphosphate + GMP + L-Glutamate (R01231, EC 6.3.5.2). Catalysed by GMP synthase (glutamine-hydrolysing): guaA.
(3) GMP <=> GDP. ATP + GMP <=> ADP + GDP (R00332, EC 2.7.4.8). Catalysed by guanylate kinase: gmk (DK62_937).
(4) GDP <=> GTP. ATP + GDP <=> ADP + GTP (R00330, EC 2.7.4.6). Catalysed by nucleoside-diphosphate kinase: DK62_712.

Pyrimidine ribonucleotide biosynthesis, UMP => UDP/UTP,CDP/CTP (module M00052, complete in this genome)
(1) UMP <=> UDP. ATP + UMP <=> ADP + UDP (R00158, EC 2.7.4.22). Catalysed by uridylate kinase: pyrH (DK62_263).
(2) UDP <=> UTP. ATP + UDP <=> ADP + UTP (R00156, EC 2.7.4.6). Catalysed by nucleoside-diphosphate kinase: DK62_712.
(3) UTP <=> CTP. ATP + UTP + Ammonia <=> ADP + Orthophosphate + CTP (R00571, EC 6.3.4.2). Catalysed by CTP synthase: pyrG (DK62_289). Alternatively: ATP + UTP + L-Glutamine + H2O <=> ADP + Orthophosphate + CTP + L-Glutamate (R00573, EC 6.3.4.2). Catalysed by CTP synthase: pyrG.
(4) CTP <=> CDP. ATP + CDP <=> ADP + CTP (R00570, EC 2.7.4.6). Catalysed by nucleoside-diphosphate kinase: DK62_712.

Glucuronate degradation, glucuronate => pyruvate + glyceraldehyde-3P (module M00061, complete in this genome)
(1) D-Glucuronate <=> D-Fructuronate (R01482, EC 5.3.1.12). Catalysed by glucuronate isomerase: uxaC (DK62_2634).
(2) D-Fructuronate <=> D-Mannonate. D-Mannonate + NAD+ <=> D-Fructuronate + NADH + H+ (R02454, EC 1.1.1.57). Catalysed by fructuronate reductase: DK62_2635.
(3) D-Mannonate <=> 2-Dehydro-3-deoxy-D-gluconate. D-Mannonate <=> 2-Dehydro-3-deoxy-D-gluconate + H2O (R05606, EC 4.2.1.8). Catalysed by mannonate dehydratase: uxuA (DK62_2632).
(4) 2-Dehydro-3-deoxy-D-gluconate <=> 2-Dehydro-3-deoxy-6-phospho-D-gluconate. ATP + 2-Dehydro-3-deoxy-D-gluconate <=> ADP + 2-Dehydro-3-deoxy-6-phospho-D-gluconate (R01541, EC 2.7.1.45). Catalysed by 2-dehydro-3-deoxygluconokinase: DK62_554.
(5) 2-Dehydro-3-deoxy-6-phospho-D-gluconate <=> Pyruvate + D-Glyceraldehyde 3-phosphate. 2-Dehydro-3-deoxy-6-phospho-D-gluconate <=> D-Glyceraldehyde 3-phosphate + Pyruvate (R05605, EC 4.1.2.14). Catalysed by 2-dehydro-3-deoxyphosphogluconate aldolase / (4S)-4-hydroxy-2-oxoglutarate aldolase: eda (DK62_2167).

Coenzyme A biosynthesis, pantothenate => CoA (module M00120, complete in this genome)
(1) Pantothenate <=> D-4'-Phosphopantothenate. ATP + Pantothenate <=> ADP + D-4'-Phosphopantothenate (R03018, EC 2.7.1.33). Catalysed by type I pantothenate kinase: coaA (DK62_1494).
(2) D-4'-Phosphopantothenate <=> (R)-4'-Phosphopantothenoyl-L-cysteine. CTP + D-4'-Phosphopantothenate + L-Cysteine <=> CMP + Diphosphate + (R)-4'-Phosphopantothenoyl-L-cysteine (R04231, EC 6.3.2.5). Catalysed by phosphopantothenoylcysteine decarboxylase / phosphopantothenate---cysteine ligase: coaBC (DK62_2393).
(3) (R)-4'-Phosphopantothenoyl-L-cysteine <=> Pantetheine 4'-phosphate. (R)-4'-Phosphopantothenoyl-L-cysteine <=> Pantetheine 4'-phosphate + CO2 (R03269, EC 4.1.1.36). Catalysed by phosphopantothenoylcysteine decarboxylase / phosphopantothenate---cysteine ligase: coaBC.
(4) Pantetheine 4'-phosphate <=> Dephospho-CoA. ATP + Pantetheine 4'-phosphate <=> Diphosphate + Dephospho-CoA (R03035, EC 2.7.7.3). Catalysed by pantetheine-phosphate adenylyltransferase: coaD (DK62_326).
(5) Dephospho-CoA <=> CoA. ATP + Dephospho-CoA <=> ADP + CoA (R00130, EC 2.7.1.24). Catalysed by dephospho-CoA kinase: coaE (DK62_1511).

Biotin biosynthesis, pimeloyl-ACP/CoA => biotin (module M00123, complete in this genome)
(1) Pimeloyl-[acyl-carrier protein] <=> 8-Amino-7-oxononanoate. Pimeloyl-[acyl-carrier protein] + L-Alanine <=> 8-Amino-7-oxononanoate + Acyl-carrier protein + CO2 (R10124, EC 2.3.1.47). Catalysed by 8-amino-7-oxononanoate synthase: DK62_2934.
(2) New starting compound: Pimeloyl-CoA <=> 8-Amino-7-oxononanoate. Pimeloyl-CoA + L-Alanine <=> 8-Amino-7-oxononanoate + CoA + CO2 (R03210, EC 2.3.1.47). Catalysed by 8-amino-7-oxononanoate synthase: DK62_2934.
(3) 8-Amino-7-oxononanoate <=> 7,8-Diaminononanoate. S-Adenosyl-L-methionine + 8-Amino-7-oxononanoate <=> S-Adenosyl-4-methylthio-2-oxobutanoate + 7,8-Diaminononanoate (R03231, EC 2.6.1.62). Catalysed by adenosylmethionine---8-amino-7-oxononanoate aminotransferase: bioA (DK62_2936).
(4) 7,8-Diaminononanoate <=> Dethiobiotin. ATP + 7,8-Diaminononanoate + CO2 <=> ADP + Orthophosphate + Dethiobiotin (R03182, EC 6.3.3.3). Catalysed by dethiobiotin synthetase: bioD (DK62_2935).
(5) Dethiobiotin <=> Biotin. Dethiobiotin + Sulfur donor + 2 S-Adenosyl-L-methionine + 2 e- + 2 H+ <=> Biotin + 2 L-Methionine + 2 5'-Deoxyadenosine (R01078, EC 2.8.1.6). Catalysed by biotin synthase: bioB (DK62_2933).

Denitrification, nitrate => nitrogen (module M00529, complete in this genome)
(1) Nitrate <=> Nitrite. Nitrite + Acceptor + H2O <=> Nitrate + Reduced acceptor (R00798, EC 1.7.99.-). Catalysed by nitrate reductase / nitrite oxidoreductase, alpha subunit: DK62_3102; nitrate reductase / nitrite oxidoreductase, beta subunit: narH (DK62_3103); nitrate reductase gamma subunit: narI (DK62_3105).
(2) Nitrite <=> Nitric oxide. Nitric oxide + H2O + Ferricytochrome c <=> Nitrite + Ferrocytochrome c + H+ (R00783, EC 1.7.2.1). Catalysed by nitrite reductase (NO-forming): nirK (DK62_3139). Alternatively: Nitric oxide + H2O + Oxidized azurin <=> Nitrite + Reduced azurin + H+ (R00785, EC 1.7.2.1). Catalysed by nitrite reductase (NO-forming): nirK.
(3) Nitric oxide <=> Nitrous oxide. 2 Nitric oxide + 2 Ferrocytochrome c + 2 H+ <=> Nitrous oxide + 2 Ferricytochrome c + H2O (R00294, EC 1.7.2.5). Catalysed by nitric oxide reductase subunit C: norC (DK62_3150); nitric oxide reductase subunit B: norB (DK62_3149).
(4) Nitrous oxide <=> Nitrogen. Nitrogen + 2 Ferricytochrome c + H2O <=> Nitrous oxide + 2 Ferrocytochrome c + 2 H+ (R02804, EC 1.7.2.4). Catalysed by nitrous-oxide reductase: nosZ (DK62_3125).

Molybdenum cofactor biosynthesis, GTP => molybdenum cofactor (module M00880, complete in this genome)
(1) GTP <=> (8S)-3',8-Cyclo-7,8-dihydroguanosine 5'-triphosphate. GTP + S-Adenosyl-L-methionine + Reduced acceptor <=> (8S)-3',8-Cyclo-7,8-dihydroguanosine 5'-triphosphate + 5'-Deoxyadenosine + L-Methionine + Acceptor (R09394, EC 4.1.99.22). Catalysed by GTP 3',8-cyclase: moaA (DK62_464).
(2) (8S)-3',8-Cyclo-7,8-dihydroguanosine 5'-triphosphate <=> Precursor Z. (8S)-3',8-Cyclo-7,8-dihydroguanosine 5'-triphosphate + H2O <=> Precursor Z + Diphosphate (R11372, EC 4.6.1.17). Catalysed by cyclic pyranopterin monophosphate synthase: moaC (DK62_282).
(3) Precursor Z <=> Molybdopterin. Precursor Z + 2 Thiocarboxy-[sulfur-carrier protein] <=> Molybdopterin + 2 Sulfur-carrier protein (R09395, EC 2.8.1.12). Catalysed by molybdopterin synthase catalytic subunit: DK62_710.
(4) Molybdopterin <=> Adenylated molybdopterin. ATP + Molybdopterin <=> Diphosphate + Adenylated molybdopterin (R09726, EC 2.7.7.75). Catalysed by molybdopterin adenylyltransferase: mog (DK62_2931).
(5) Adenylated molybdopterin <=> Molybdoenzyme molybdenum cofactor. Adenylated molybdopterin + Molybdate <=> Molybdoenzyme molybdenum cofactor + AMP + H2O (R09735, EC 2.10.1.1). Catalysed by molybdopterin molybdotransferase: DK62_281.

GDP-D-Rha4N biosynthesis, Fru-6P => GDP-D-Rha4N (module M01006, complete in this genome)
(1) D-Fructose 6-phosphate <=> D-Mannose 6-phosphate. D-Mannose 6-phosphate <=> D-Fructose 6-phosphate (R00772, EC 5.3.1.8). Catalysed by mannose-1-phosphate guanylyltransferase / mannose-6-phosphate isomerase: DK62_3060; mannose-6-phosphate isomerase: DK62_865.
(2) D-Mannose 6-phosphate <=> D-Mannose 1-phosphate (R01818, EC 5.4.2.8). Catalysed by phosphomannomutase: DK62_3059, DK62_867.
(3) D-Mannose 1-phosphate <=> GDP-mannose. GTP + D-Mannose 1-phosphate <=> Diphosphate + GDP-mannose (R00885, EC 2.7.7.13). Catalysed by mannose-1-phosphate guanylyltransferase: DK62_866; mannose-1-phosphate guanylyltransferase / mannose-6-phosphate isomerase: DK62_3060.
(4) GDP-mannose <=> GDP-4-dehydro-6-deoxy-D-mannose. GDP-mannose <=> GDP-4-dehydro-6-deoxy-D-mannose + H2O (R00888, EC 4.2.1.47). Catalysed by GDPmannose 4,6-dehydratase: gmd (DK62_3007), gmd (DK62_879).
(5) GDP-4-dehydro-6-deoxy-D-mannose <=> GDP-4-amino-4,6-dideoxy-alpha-D-mannose. GDP-4-amino-4,6-dideoxy-alpha-D-mannose + 2-Oxoglutarate <=> GDP-4-dehydro-6-deoxy-D-mannose + L-Glutamate (R10460, EC 2.6.1.102). Catalysed by perosamine synthetase: DK62_880.

Adenine ribonucleotide biosynthesis, IMP => ADP,ATP (module M00049, complete in this genome)
(1) IMP <=> N6-(1,2-Dicarboxyethyl)-AMP. GTP + IMP + L-Aspartate <=> GDP + Orthophosphate + N6-(1,2-Dicarboxyethyl)-AMP (R01135, EC 6.3.4.4). Catalysed by adenylosuccinate synthase: purA (DK62_1863).
(2) N6-(1,2-Dicarboxyethyl)-AMP <=> AMP. N6-(1,2-Dicarboxyethyl)-AMP <=> Fumarate + AMP (R01083, EC 4.3.2.2). Catalysed by adenylosuccinate lyase: purB.
(3) AMP <=> ADP. ATP + AMP <=> 2 ADP (R00127, EC 2.7.4.3). Catalysed by adenylate kinase: DK62_212, DK62_681.
(4) ADP <=> ATP. ATP + NDP <=> ADP + Nucleoside triphosphate (R00331, EC 2.7.4.6). Catalysed by nucleoside-diphosphate kinase: DK62_712.

Assimilatory sulfate reduction, sulfate => H2S (module M00176, complete in this genome)
(1) Sulfate <=> Adenylyl sulfate. ATP + Sulfate <=> Diphosphate + Adenylyl sulfate (R00529, EC 2.7.7.4). Catalysed by bifunctional enzyme CysN/CysC: cysC (DK62_1221); sulfate adenylyltransferase subunit 2: cysD (DK62_1222).
(2) Adenylyl sulfate <=> 3'-Phosphoadenylyl sulfate. ATP + Adenylyl sulfate <=> ADP + 3'-Phosphoadenylyl sulfate (R00509, EC 2.7.1.25). Catalysed by bifunctional enzyme CysN/CysC: cysC.
(3) 3'-Phosphoadenylyl sulfate <=> Sulfite. Thioredoxin + 3'-Phosphoadenylyl sulfate <=> Thioredoxin disulfide + Sulfite + Adenosine 3',5'-bisphosphate (R02021, EC 1.8.4.8). Catalysed by phosphoadenosine phosphosulfate reductase: cysH (DK62_1231).
(4) Sulfite <=> Hydrogen sulfide. Hydrogen sulfide + 3 NADP+ + 3 H2O <=> Sulfite + 3 NADPH + 3 H+ (R00858, EC 1.8.1.2). Catalysed by sulfite reductase (NADPH) flavoprotein alpha-component: DK62_3162; sulfite reductase (NADPH) hemoprotein beta-component: DK62_1232.

Glycine cleavage system (module M00621, complete in this genome)
(1) Glycine + Lipoylprotein <=> [Protein]-S8-aminomethyldihydrolipoyllysine + CO2 (R03425, EC 1.4.4.2). Catalysed by glycine cleavage system P protein (glycine dehydrogenase): gcvP (DK62_2717).
(2) [Protein]-S8-aminomethyldihydrolipoyllysine + Tetrahydrofolate <=> Dihydrolipoylprotein + 5,10-Methylenetetrahydrofolate + Ammonia (R04125, EC 2.1.2.10). Catalysed by glycine cleavage system T protein (aminomethyltransferase): gcvT (DK62_2715).
(3) Dihydrolipoylprotein <=> Lipoylprotein. Dihydrolipoylprotein + NAD+ <=> Lipoylprotein + NADH + H+ (R03815, EC 1.8.1.4). Catalysed by dihydrolipoyl dehydrogenase: lpdA.
(4) From the substrate of step 2: Glycine + Tetrahydrofolate <=> Ammonia + 5,10-Methylenetetrahydrofolate. Glycine + Tetrahydrofolate + NAD+ <=> 5,10-Methylenetetrahydrofolate + Ammonia + CO2 + NADH + H+ (R01221, EC 1.4.1.27). Catalysed by glycine cleavage system P protein (glycine dehydrogenase): gcvP; dihydrolipoyl dehydrogenase: lpdA; glycine cleavage system T protein (aminomethyltransferase): gcvT; glycine cleavage system H protein: gcvH (DK62_2716).

Leucine biosynthesis, 2-oxoisovalerate => 2-oxoisocaproate (module M00432, complete in this genome)
(1) 3-Methyl-2-oxobutanoic acid + Acetyl-CoA <=> alpha-Isopropylmalate. alpha-Isopropylmalate + CoA <=> Acetyl-CoA + 3-Methyl-2-oxobutanoic acid + H2O (R01213, EC 2.3.3.13). Catalysed by 2-isopropylmalate synthase: leuA (DK62_1972), DK62_726, DK62_727.
(2) alpha-Isopropylmalate => (2R,3S)-3-Isopropylmalate. alpha-Isopropylmalate <=> 2-Isopropylmaleate + H2O (R03968, EC 4.2.1.33). Catalysed by 3-isopropylmalate/(R)-2-methylmalate dehydratase large subunit: leuC (DK62_1666); 3-isopropylmalate/(R)-2-methylmalate dehydratase small subunit: leuD (DK62_2572). Then: (2R,3S)-3-Isopropylmalate <=> 2-Isopropylmaleate + H2O (R04001, EC 4.2.1.33). Catalysed by 3-isopropylmalate/(R)-2-methylmalate dehydratase large subunit: leuC; 3-isopropylmalate/(R)-2-methylmalate dehydratase small subunit: leuD.
(3) (2R,3S)-3-Isopropylmalate <=> 4-Methyl-2-oxopentanoate. (2R,3S)-3-Isopropylmalate + NAD+ <=> (2S)-2-Isopropyl-3-oxosuccinate + NADH + H+ (R04426, EC 1.1.1.85). Catalysed by 3-isopropylmalate dehydrogenase: leuB (DK62_2565). Then: 4-Methyl-2-oxopentanoate + CO2 <=> (2S)-2-Isopropyl-3-oxosuccinate (R01652). Non-enzymatic.

Fatty acid biosynthesis, initiation (module M00082, complete in this genome)
(1) Acetyl-CoA <=> Malonyl-CoA. ATP + Acetyl-CoA + HCO3- <=> ADP + Orthophosphate + Malonyl-CoA (R00742, EC 6.4.1.2). Catalysed by acetyl-CoA carboxylase, biotin carboxylase subunit: accC (DK62_508); acetyl-CoA carboxylase carboxyl transferase subunit alpha: accA (DK62_1554); acetyl-CoA carboxylase carboxyl transferase subunit beta: accD (DK62_1477); acetyl-CoA carboxylase biotin carboxyl carrier protein: accB (DK62_507).
(2) Malonyl-CoA <=> Malonyl-[acyl-carrier protein]. Malonyl-CoA + Acyl-carrier protein <=> CoA + Malonyl-[acyl-carrier protein] (R01626, EC 2.3.1.39). Catalysed by [acyl-carrier-protein] S-malonyltransferase: fabD (DK62_943).
(3) From the substrate of step 1: Acetyl-CoA <=> Acetyl-[acyl-carrier protein]. Reaction R01624. No gene is listed for this step.
(4) Acetyl-[acyl-carrier protein] + Malonyl-[acyl-carrier protein] <=> Acetoacetyl-[acp]. Reaction R04355 (DK62_1416, DK62_557, DK62_558, fabF), as in step 1 of module M00083.
- Alternative to steps 3-4: Acetyl-CoA + Malonyl-[acyl-carrier protein] <=> Acetoacetyl-[acp]. Acetyl-CoA + Malonyl-[acyl-carrier protein] <=> Acetoacetyl-[acp] + CoA + CO2 (R10707, EC 2.3.1.180). Catalysed by 3-oxoacyl-[acyl-carrier-protein] synthase III: DK62_2937, fabH (DK62_632).

Lipoic acid biosynthesis, plants and bacteria, octanoyl-ACP => dihydrolipoyl-E2/H (module M00881, complete in this genome)
(1) Octanoyl-[acp] <=> [Lipoyl-carrier protein E2]-N6-octanoyl-L-lysine. Octanoyl-[acp] + Lipoyl-carrier protein E2 <=> [Lipoyl-carrier protein E2]-N6-octanoyl-L-lysine + Acyl-carrier protein (R12427, EC 2.3.1.181). Catalysed by lipoyl(octanoyl) transferase: lipB (DK62_2843).
